# Cardiolipin Biosynthesis CL(14:0/18:2(9Z,11Z)/i-22:0/i-22:0) (SMP0201100, PW202793)

Organism: Homo sapiens
Category: Metabolic

## Description
Cardiolipin (CL) is an important component of the inner mitochondrial membrane where it constitutes about 20% of the total lipid composition. It is essential for the optimal function of numerous enzymes that are involved in mitochondrial energy metabolism (Wikipedia). Cardiolipin biosynthesis occurs mainly in the mitochondria, but there also exists an alternative synthesis route for CDP-diacylglycerol that takes place in the endoplasmic reticulum. This second route may supplement this pathway. All membrane-localized enzymes are coloured dark green in the image. First, dihydroxyacetone phosphate (or glycerone phosphate) from glycolysis is used by the cytosolic enzyme glycerol-3-phosphate dehydrogenase [NAD(+)] to synthesize sn-glycerol 3-phosphate. Second, the mitochondrial outer membrane enzyme glycerol-3-phosphate acyltransferase esterifies an acyl-group to the sn-1 position of sn-glycerol 3-phosphate to form 1-acyl-sn-glycerol 3-phosphate (lysophosphatidic acid or LPA). Third, the enzyme 1-acyl-sn-glycerol-3-phosphate acyltransferase converts LPA into phosphatidic acid (PA or 1,2-diacyl-sn-glycerol 3-phosphate) by esterifying an acyl-group to the sn-2 position of the glycerol backbone. PA is then transferred to the inner mitochondrial membrane to continue cardiolipin synthesis. Fourth, magnesium-dependent phosphatidate cytidylyltransferase catalyzes the conversion of PA into CDP-diacylglycerol. Fifth, CDP-diacylglycerol--glycerol-3-phosphate 3-phosphatidyltransferase synthesizes phosphatidylglycerophosphate (PGP). Sixth, phosphatidylglycerophosphatase and protein-tyrosine phosphatase dephosphorylates PGP to form phosphatidylglycerol (PG). Last, cardiolipin synthase catalyzes the synthesis of cardiolipin by transferring a phosphatidyl group from a second CDP-diacylglycerol to PG. It requires a divalent metal cation cofactor.

## Proteins
Glycerol-3-phosphate dehydrogenase [NAD(+)], cytoplasmic (GPD1, P21695); 1-Acyl-sn-glycerol-3-phosphate acyltransferase epsilon (AGPAT5, Q9NUQ2); Phosphatidate cytidylyltransferase 2 (CDS2, O95674); CDP-diacylglycerol--glycerol-3-phosphate 3-phosphatidyltransferase, mitochondrial (PGS1, Q32NB8); Phosphatidylglycerophosphatase and protein-tyrosine phosphatase 1 (PTPMT1, Q8WUK0); Cardiolipin synthase (CRLS1, Q9UJA2); Glycerol-3-phosphate acyltransferase

## Genes in the diagram
GPAM

## Metabolites
(9Z,11Z)-Octadecadienoyl-CoA; CDP-DG(i-22:0/i-22:0); Coenzyme A; Cytidine monophosphate; Cytidine triphosphate; Dihydroxyacetone phosphate; Glycerol 3-phosphate; Hydrogen Ion; LysoPA(14:0/0:0); NAD; NADH; PG(16:0/16:0); Phosphate; Pyrophosphate; Tetradecanoyl-CoA ; Water

## Reactions among these elements
1. Dihydroxyacetone phosphate + NADH => Glycerol 3-phosphate + NAD; catalyst: Glycerol-3-phosphate dehydrogenase [NAD(+)], cytoplasmic (GPD1)
2. Tetradecanoyl-CoA  + Glycerol 3-phosphate => Coenzyme A + LysoPA(14:0/0:0); catalyst: Glycerol-3-phosphate acyltransferase (GPAM), glycerol-3-phosphate acyltransferase

## References
PMID 16678169, PMID 21173190, PMID 22409430, PMID 18238778, PMID 16460752, PMID 24549054, PMID 7772607, PMID 14702039, PMID 17974005